KBase model GCF_000010125.1: beta-Alanine metabolism
Organism: Staphylococcus saprophyticus subsp. saprophyticus ATCC 15305 = NCTC 7292
3 reactions and 3 genes.
The model file names no subsystems; reactions are grouped by the subsystem or pathway that their identifiers have in BiGG, VMH, KEGG or MetaCyc, so a group may be only a fragment of its pathway.

reaction | equation | compartment | EC | gene rule | PMID
L-aspartate 1-carboxy-lyase (beta-alanine-forming) | L-Aspartate + H+ -> CO2 + beta-Alanine | cytosol | 4.1.1.11, 4.1.1.15 | - | -
3-aminopropanal:NAD+ oxidoreductase | NADH + 2 H+ + beta-Alanine <-> H2O + NAD + 3-Aminopropanal | cytosol | 1.2.1.-, 1.2.1.19, 1.2.1.3 | SSP_RS04320 and SSP_RS03765 | -
(R)-Pantoate:beta-alanine ligase (AMP-forming) | ATP + beta-Alanine + Pantoate -> PPi + AMP + 2 H+ + PAN | cytosol | 6.3.2.1 | panC [SSP_RS00760] | -